One subsystem of Path2Models BMID000000141747, a genome-scale metabolic model of Prochlorococcus marinus (strain MIT 9301): 9 reactions and 6 genes.
The model assigns no subsystems; reactions are grouped by the KEGG pathway of their KEGG reaction, so a group may be only a fragment of its pathway. Arrows are two-way because the pipeline did not curate directions.

- H(+) + ATP + flavin mononucleotide ⇌ diphosphate(3-) + FAD in the intracellular. ATP:FMN adenylyltransferase (EC 2.7.7.2), encoded by P9301_14581.
- 3 H2O + GTP ⇌ 2 H(+) + diphosphate(3-) + formate + 2,5-diamino-4-hydroxy-6-(5-phosphonatoribosylamino)pyrimidine(3-) in the intracellular. GTP 7,8-8,9-dihydrolase (diphosphate-forming) (EC 3.5.4.25), encoded by P9301_09661.
- H(+) + H2O + 2,5-diamino-4-hydroxy-6-(5-phosphonatoribosylamino)pyrimidine(3-) ⇌ NH4(+) + 5-amino-6-(5-phospho-D-ribosylamino)uracil in the intracellular. 2,5-Diamino-6-hydroxy-4-(5-phosphoribosylamino)-pyrimidine 2-aminohydrolase (EC 3.5.4.26), encoded by P9301_14501.
- H(+) + 5-amino-6-(5-phospho-D-ribosylamino)uracil + NADPH ⇌ 5-amino-6-(5-phospho-D-ribitylamino)uracil + NADP(+) in the intracellular. 5-amino-6-(5-phosphoribitylamino)uracil:NADP+ 1'-oxidoreductase (EC 1.1.1.193), encoded by P9301_01211 or P9301_14501.
- H(+) + 1-deoxy-L-glycero-tetrulose 4-phosphate + formate ⇌ D-ribulose 5-phosphate(2-) in the intracellular. D-ribulose 5-phosphate formate-lyase (L-3,4-dihydroxybutan-2-one 4-phosphate-forming) (EC 4.1.99.12), encoded by P9301_09661.
- H(+) + flavin mononucleotide + ADP ⇌ riboflavin + ATP in the intracellular. ATP:riboflavin 5'-phosphotransferase (EC 2.7.1.26), encoded by P9301_14581.
- H(+) + riboflavin + 5-amino-6-(D-ribitylamino)uracil ⇌ H(+) + 2 6,7-dimethyl-8-(1-D-ribityl)lumazine in the intracellular. 6,7-Dimethyl-8-(1-D-ribityl)lumazine:6,7-dimethyl-8-(1-D-ribityl)lumazine 2,3-butanediyltransferase (EC 2.5.1.9), encoded by P9301_04661.
- H(+) + 6,7-dimethyl-8-(1-D-ribityl)lumazine + 2 H2O + phosphate ⇌ H(+) + 1-deoxy-L-glycero-tetrulose 4-phosphate + 5-amino-6-(D-ribitylamino)uracil in the intracellular. 5-amino-6-(D-ribitylamino)uracil butanedionetransferase (EC 2.5.1.78, 2.5.1.9), encoded by P9301_18331.
- H(+) + CDP + flavin mononucleotide ⇌ riboflavin + CTP(3-) in the intracellular. CTP:riboflavin 5'-phosphotransferase (EC 2.7.1.161), encoded by P9301_14581.

Genes: P9301_09661, P9301_14581, P9301_14501, P9301_01211, P9301_18331, P9301_04661

Subsystem: Riboflavin metabolism